AGORA2 Bacillus atrophaeus ATCC 49822 2: ROS detoxification
Organism: Bacillus atrophaeus ATCC 49822 2
3 reactions and 14 genes.

- 2 proton + 2 superoxide -> Hydrogen peroxide + O2 in the cytosol. Superoxide Dismutase (EC 1.15.1.1), encoded by BATR8222_RS04215 or BATR8222_RS06590 or BATR8222_RS06555. KEGG R00275; MetaNetX MNXR104498.
- Hydrogen peroxide + Reduced thioredoxin -> 2 Water + Oxidized thioredoxin in the cytosol. hydrogen peroxide reductase (thioredoxin) (EC 1.11.1.7), encoded by ahpA [WP_003327254.1] or WP_003328741.1 or BATR8222_RS18095 or BATR8222_RS11560 or BATR8222_RS16510. MetaNetX MNXR84323.
- 2 Hydrogen peroxide -> 2 Water + O2 in the cytosol. Hydrogen-Peroxide:Hydrogen-Peroxide Oxidoreductase Ec:1.11.1.6, encoded by (AAHT65_RS19515 [WP_003325485.1] or BATR8222_RS13865 or BATR8222_RS09590 or BATR8222_RS15825 or WP_013390447.1 or WP_003326343.1) or (BATR8222_RS15825 or WP_013390447.1 or WP_003326343.1 or BATR8222_RS09590 or AAHT65_RS19515 [WP_003325485.1] or BATR8222_RS13865). MetaNetX MNXR1045.

Genes: BATR8222_RS04215, BATR8222_RS06590, BATR8222_RS06555, ahpA, WP_003328741.1, BATR8222_RS18095, BATR8222_RS11560, BATR8222_RS16510, AAHT65_RS19515, BATR8222_RS13865, BATR8222_RS09590, BATR8222_RS15825, WP_013390447.1, WP_003326343.1